Cardiolipin Biosynthesis CL(16:1(11Z)/18:1(11Z)/18:1(9Z)/18:1(11Z)) (SMP0011899, PW012757)

Organism: Saccharomyces cerevisiae
Category: Metabolic

Reactions
1. Hydrogen Ion + Glycerone phosphate + NADPH => NADP + Glycerol 3-phosphate
2. (2E)-Hexadecenoyl-CoA + Glycerol 3-phosphate => Coenzyme A + 1-palmitoylglycerol 3-phosphate; catalysed by Glycerol-3-phosphate O-acyltransferase (GPT2, SCT1)
3. Palmityl-CoA + 1-palmitoylglycerol 3-phosphate => Coenzyme A + PA(16:1(11Z)/18:1(11Z)); catalysed by oleoyl-CoA: lysophosphatidate acyltransferase (LOA1, ALE1, TGL4, SLC1, TGL5)
4. Transport: PA(16:1(11Z)/18:1(11Z)) [Mitochondrial Outer Membrane] => PA(16:1(11Z)/18:1(11Z)) [Inner Membrane]; transporter: Ups1/Mdm35p heterodimer (UPS1, MDM35)
5. Transport: PA(16:1(11Z)/18:1(11Z)) [Endoplasmic Reticulum] => PA(16:1(11Z)/18:1(11Z)) [Mitochondrial Outer Membrane]; transporter: ERMES COMPLEX (MMM1, MDM12, MDM10, MDM34)
6. PA(16:1(11Z)/18:1(11Z)) + Cytidine triphosphate + Hydrogen Ion => Pyrophosphate + CDP-DG(16:1(11Z)/18:1(11Z)); catalysed by Phosphatidate cytidylyltransferase (CDS1, TAM41); EC 2.7.7.41
7. Glycerol 3-phosphate + CDP-DG(16:1(11Z)/18:1(11Z)) => Cytidine monophosphate + Hydrogen Ion + PGP(16:1(11Z)/18:1(11Z)); catalysed by CDP-diacylglycerol--glycerol-3-phosphate 3-phosphatidyltransferase (PGS1); EC 2.7.8.5
8. Water + PGP(16:1(11Z)/18:1(11Z)) => PG(16:1(11Z)/18:1(11Z)) + Phosphate; catalysed by Phosphatidylglycerophosphatase GEP4, mitochondrial (GEP4); EC 3.1.3.27
9. CDP-DG(18:1(9Z)/18:1(11Z)) + PG(16:1(11Z)/18:1(11Z)) => Cytidine monophosphate + Hydrogen Ion + CL(16:1(11Z)/18:1(11Z)/18:1(9Z)/18:1(11Z)); catalysed by Cardiolipin synthase (CMP-forming) (CRD1); EC 2.7.8.41
10. CL(16:1(11Z)/18:1(11Z)/18:1(9Z)/18:1(11Z)) => CL(16:1(11Z)/18:1(11Z)/18:1(9Z)/18:1(11Z)) (the change is not specified)
11. CL(16:1(11Z)/18:1(11Z)/18:1(9Z)/18:1(11Z)) => 1-MLCL(0:0/16:0/16:0/16:0); catalysed by lipase Cldp1 (CENPK1137D_3078)
12. 1-MLCL(0:0/16:0/16:0/16:0) => 2-MLCL(16:0/16:0/16:0/0:0)
13. 2-MLCL(16:0/16:0/16:0/0:0) => 2-MLCL(16:0/16:0/16:0/0:0) (the change is not specified)
14. 2-MLCL(16:0/16:0/16:0/0:0) => CL(16:1(11Z)/18:1(11Z)/18:1(9Z)/18:1(11Z)); catalysed by transacylase Taz1p (CENPK1137D_1833)

Proteins
Glycerol-3-phosphate O-acyltransferase 2 (GPT2, P36148); Glycerol-3-phosphate O-acyltransferase 1 (SCT1, P32784); acyl-CoA:lyso-phospholipid acyltransferase (ALE1, Q08548); Probable 1-acyl-sn-glycerol-3-phosphate acyltransferase (SLC1, P33333); Lipase 4 (TGL4, P36165); Lysophosphatidic acid:oleoyl-CoA acyltransferase 1 (LOA1, Q06508); Lipase 5 (TGL5, Q12043); CDP-diacylglycerol--glycerol-3-phosphate 3-phosphatidyltransferase (PGS1, P25578); Phosphatidate cytidylyltransferase, mitochondrial (TAM41, P53230); Phosphatidylglycerophosphatase GEP4, mitochondrial (GEP4, P38812); Protein UPS1, mitochondrial (UPS1, Q05776); Mitochondrial distribution and morphology protein 34 (MDM34, P53083); Phosphatidate cytidylyltransferase (CDS1, P38221); Mitochondrial distribution and morphology protein 35 (MDM35, O60200); Maintenance of mitochondrial morphology protein 1 (MMM1, P41800); Mitochondrial distribution and morphology protein 10 (MDM10, P18409); Mitochondrial distribution and morphology protein 12 (MDM12, Q92328); Cardiolipin synthase (CMP-forming) (CRD1, Q07560); lipase Cldp1 (CENPK1137D_3078, N1P9W4); transacylase Taz1p (CENPK1137D_1833, N1NWI7)

Metabolites
(2E)-Hexadecenoyl-CoA; 1-MLCL(0:0/16:0/16:0/16:0); 1-palmitoylglycerol 3-phosphate; 2-MLCL(16:0/16:0/16:0/0:0); CDP-DG(16:1(11Z)/18:1(11Z)); CDP-DG(18:1(9Z)/18:1(11Z)); CL(16:1(11Z)/18:1(11Z)/18:1(9Z)/18:1(11Z)); Coenzyme A; Cytidine monophosphate; Cytidine triphosphate; Glycerol 3-phosphate; Glycerone phosphate; Hydrogen Ion; NADP; NADPH; PA(16:1(11Z)/18:1(11Z)); PG(16:1(11Z)/18:1(11Z)); PGP(16:1(11Z)/18:1(11Z)); Palmityl-CoA; Phosphate; Pyrophosphate; Water

Summary
The biosynthesis of cardiolipin (CL) begins in the endoplasmic reticulum. Glycerone phosphate interacts with an NADPH resulting in the release of NADP and glycerol 3-phosphate. Glycerol 3-phosphate reacts with glycerol-3-phosphate O-acyltransferase resulting in the release of 1-acyl-sn-glycerol 3-phosphate (lysophosphatidic acid or LysoPA). The resulting compound reacts with an acyl-CoA via lysophosphatidate acyltransferase, resulting in the release of a phosphatidic acid (PA or 1,2-diacyl-sn-glycerol 3-phosphate). Phosphatidic acid is transported to the mitochondrial outer membrane. Once in, it gets transported into the mitochondrial inner membrane. The phosphatidic acid reacts with cytidine triphosphate through a phosphatidate cytidyltransferase resulting in the release of a CDP-diacylglycerol (CDP-DG). The resulting compound reacts with a glycerol 3-phosphate through a CDP-diacylglycerol-glycerol-3-phosphate 3-phosphatidyltransferase resulting in the release of cytidine monophosphate and phosphatidylglycerophosphate (PGP). PGP reacts with phosphatidylglycerophosphatase GEP4 resulting in the release of phosphatidylglycerol (PG). PG reacts with a CDP-DG through a cardiolipin synthase resulting in the release of CL and cytidine monophosphate. Cardiolipin remodelling begins with the removal of an acyl chain to form 1-monolysocardiolipin (1-MLCL) via the lipase Cld1p. This is followed by the enzyme Taz1p transferring an acyl chain from a phospholipid (e.g. phosphatidylcholine) to reform cardiolipin.

References
PMID 24184646